pyruvate decarboxylation to acetyl CoA in an organism or community that the file does not name
Subsystem of bin_018 (David-Lee86/min-com-choc), a genome-scale metabolic model of an organism or community that the file does not name. It holds 3 reactions and 9 genes.

1. RXN0-1134
   pyruvate + a [pyruvate dehydrogenase E2 protein] N6-lipoyl-L-lysine + H+ → a [pyruvate dehydrogenase E2 protein] N6-S-acetyldihydrolipoyl-L-lysine + CO2  (cytosol)
   Genes: (bin_018_contig130_2242_2424_+) or (bin_018_contig130_334_690_+) or (bin_018_contig130_1814_2164_+) or (bin_018_contig130_1154_1342_+) or (bin_018_contig130_705_1139_+) or (bin_018_contig130_1348_1803_+)

2. Dihydrolipoamide S-acetyltransferase (RXN0-1133)
   CoA + a [pyruvate dehydrogenase E2 protein] N6-S-acetyldihydrolipoyl-L-lysine → acetyl-CoA + a [pyruvate dehydrogenase E2 protein] N6-dihydrolipoyl-L-lysine  (cytosol)
   Genes: bin_018_contig44_3_1007_+

3. RXN0-1132
   a [pyruvate dehydrogenase E2 protein] N6-dihydrolipoyl-L-lysine + NAD+ → a [pyruvate dehydrogenase E2 protein] N6-lipoyl-L-lysine + NADH + H+  (cytosol)
   Genes: (bin_018_contig44_2184_2417_+) or (bin_018_contig44_1099_2256_+)